Path2Models BMID000000142821: Porphyrin and chlorophyll metabolism
Organism: Chlamydia trachomatis L2b/Ams2
13 reactions and 20 genes.
The model assigns no subsystems; reactions are grouped by the KEGG pathway of their KEGG reaction, so a group may be only a fragment of its pathway. Arrows are two-way because the pipeline did not curate directions.

reaction | equation | compartment | EC | gene rule | PMID
protoheme ferro-lyase (protoporphyrin-forming) | 2 H(+) + heme b <-> Fe(2+) + Protoporphyrin | intracellular | 4.99.1.1 | L2BAMS2_00509 or MetaCyc_GJU4_515_MONOMER | -
protoporphyrinogen-IX:oxygen oxidoreductase | 3 hydrogen peroxide + Protoporphyrin <-> protoporphyrinogen(2-) + 3 dioxygen | intracellular | 1.3.3.4 | L2BAMS2_00789 or MetaCyc_GJU4_790_MONOMER | -
Coproporphyrinogen:oxygen oxidoreductase(decarboxylating) | 2 H(+) + dioxygen + coproporphyrinogen III(4-) <-> 2 CO(2) + 2 H2O + protoporphyrinogen(2-) | intracellular | 1.3.3.3 | L2BAMS2_00054 or L2BAMS2_00790 or MetaCyc_GJU4_791_MONOMER | -
coproporphyrinogen-III:S-adenosyl-L-methionine oxidoreductase(decarboxylating) | 2 CO(2) + 2 5'-deoxyadenosine + protoporphyrinogen(2-) + 2 L-methionine zwitterion <-> 2 S-adenosyl-L-methionine + coproporphyrinogen III(4-) | intracellular | 1.3.99.22 | L2BAMS2_00054 or L2BAMS2_00790 or MetaCyc_GJU4_55_MONOMER | -
Uroporphyrinogen-III carboxy-lyase | 4 H(+) + uroporphyrinogen III(8-) <-> 4 CO(2) + coproporphyrinogen III(4-) | intracellular | 4.1.1.37 | L2BAMS2_00791 or MetaCyc_GJU4_792_MONOMER | -
Uroporphyrinogen I carboxy-lyase | 4 H(+) + uroporphyrinogen I <-> 4 CO(2) + coproporphyrinogen I | intracellular | 4.1.1.37 | L2BAMS2_00791 or MetaCyc_GJU4_792_MONOMER | -
protoporphyrinogen IX:menaquinone oxidoreductase | Protoporphyrin + 3 Menaquinol <-> protoporphyrinogen(2-) + 3 Menaquinone | intracellular | 1.3.5.3 | L2BAMS2_00789 | -
Hydroxymethylbilane hydro-lyase(cyclizing) | H2O + uroporphyrinogen III(8-) <-> preuroporphyrinogen(8-) | intracellular | 4.2.1.75 | L2BAMS2_00451 | -
porphobilinogen:(4-[2-carboxyethyl]-3-[carboxymethyl]pyrrol-2-yl)methyltransferase (hydrolysing) | H2O + 4 porphobilinogen(1-) <-> 4 NH4(+) + preuroporphyrinogen(8-) | intracellular | 2.5.1.61, 4.2.1.24, 4.3.1.8 | L2BAMS2_00304 | -
5-aminolevulinate hydro-lyase (adding 5-aminolevulinate and cyclizing; porphobilinogen-forming) | H(+) + 2 H2O + porphobilinogen(1-) <-> 2 5-aminolevulinate | intracellular | 4.2.1.24 | L2BAMS2_00664 or MetaCyc_GJU4_667_MONOMER | -
(S)-4-Amino-5-oxopentanoate 4,5-aminomutase | 5-aminolevulinate <-> (S)-4-amino-5-oxopentanoic acid zwitterion | intracellular | 5.4.3.8 | L2BAMS2_00213 or MetaCyc_GJU4_221_MONOMER | -
L-glutamate-semialdehyde: NADP+ oxidoreductase(L-glutamyl-tRNA(Glu)-forming) | H(+) + NADPH + L-glutamyl-tRNA(Glu) <-> (S)-4-amino-5-oxopentanoic acid zwitterion + NADP(+) + tRNA(Glu) | intracellular | 1.2.1.70 | L2BAMS2_00696 or MetaCyc_GJU4_699_MONOMER | -
L-glutamate:tRNA(Glu) ligase (AMP-forming) | ATP + L-glutamate + tRNA(Glu) <-> diphosphate(3-) + AMP + L-glutamyl-tRNA(Glu) | intracellular | 6.1.1.17, 6.1.1.24 | L2BAMS2_00464 or MetaCyc_GJU4_472_MONOMER | -

Genes: L2BAMS2_00054, L2BAMS2_00790, MetaCyc_GJU4_55_MONOMER, L2BAMS2_00509, MetaCyc_GJU4_515_MONOMER, L2BAMS2_00789, MetaCyc_GJU4_790_MONOMER, L2BAMS2_00791, MetaCyc_GJU4_792_MONOMER, L2BAMS2_00451, L2BAMS2_00304, L2BAMS2_00664, MetaCyc_GJU4_667_MONOMER, L2BAMS2_00213, MetaCyc_GJU4_221_MONOMER, L2BAMS2_00696, MetaCyc_GJU4_699_MONOMER, L2BAMS2_00464, MetaCyc_GJU4_472_MONOMER, MetaCyc_GJU4_791_MONOMER